A KEGG organism pathway
Organism: Chlamydia psittaci 01DC12 (Prokaryotes > Bacteria > Chlamydiota > Chlamydia) (part 3 of 3)
The steps and any description are KEGG's general ones. This genome's genes are matched to them by orthology.

Further reactions:
- Dehypoxanthine futalosine <=> Cyclic dehypoxanthine futalosine. Dehypoxanthine futalosine + S-Adenosyl-L-methionine <=> Cyclic dehypoxanthine futalosine + 5'-Deoxyadenosine + L-Methionine (R08588, EC 1.21.98.1). Catalysed by cyclic dehypoxanthinyl futalosine synthase: BN356_8411.
- (2R)-3-Sulfolactate <=> 3-Sulfopyruvate. (2R)-3-Sulfolactate + NAD+ <=> 3-Sulfopyruvate + NADH + H+ (R07136, EC 1.1.1.37). Catalysed by malate dehydrogenase: BN356_7221.
- L-Tyrosine <=> 3-(4-Hydroxyphenyl)pyruvate. L-Tyrosine + 2-Oxoglutarate <=> 3-(4-Hydroxyphenyl)pyruvate + L-Glutamate (R00734, EC 2.6.1.1). Catalysed by aspartate aminotransferase: BN356_0051.
- Dephospho-CoA <=> CoA. ATP + Dephospho-CoA <=> ADP + CoA (R00130, EC 2.7.1.24). Catalysed by dephospho-CoA kinase: BN356_1361.
- 8-Amino-7-(carboxyamino)nonanoate <=> Dethiobiotin. 8-Amino-7-(carboxyamino)nonanoate + ATP <=> Dethiobiotin + ADP + Orthophosphate (R12934, EC 6.3.3.3). Catalysed by dethiobiotin synthetase: bioD.
- N-Acetyl-alpha-D-galactosamine 1-phosphate <=> UDP-N-acetyl-D-galactosamine. UTP + N-Acetyl-alpha-D-galactosamine 1-phosphate <=> Diphosphate + UDP-N-acetyl-D-galactosamine (R10183, EC 2.7.7.83). Catalysed by UDP-N-acetylglucosamine/UDP-N-acetylgalactosamine diphosphorylase: BN356_9001.
- L-Arginine <=> Agmatine. L-Arginine <=> Agmatine + CO2 (R00566, EC 4.1.1.19). Catalysed by arginine decarboxylase: BN356_7181.
- Sulfite <=> Hydrogen sulfide. Hydrogen sulfide + 3 NADP+ + 3 H2O <=> Sulfite + 3 NADPH + 3 H+ (R00858, EC 1.8.1.2). Catalysed by sulfite reductase (NADPH) flavoprotein alpha-component: BN356_2011.
- Dihydrolipoylprotein <=> Lipoylprotein. Dihydrolipoylprotein + NAD+ <=> Lipoylprotein + NADH + H+ (R03815, EC 1.8.1.4). Catalysed by dihydrolipoyl dehydrogenase: pdhD.
- Phenylpyruvate <=> L-Phenylalanine. L-Phenylalanine + 2-Oxoglutarate <=> Phenylpyruvate + L-Glutamate (R00694, EC 2.6.1.1). Catalysed by aspartate aminotransferase: BN356_0051.
- Starch <=> D-Glucose 1-phosphate. Starch + Orthophosphate <=> Amylose + D-Glucose 1-phosphate (R02111, EC 2.4.1.1). Catalysed by glycogen phosphorylase: glgP (BN356_4711); 4-alpha-glucanotransferase: malQ (BN356_4521).
- 2-Oxoadipate <=> Glutaryl-CoA. 2-Oxoadipate + CoA + NAD+ <=> Glutaryl-CoA + CO2 + NADH + H+ (R01933, EC 1.2.1.-). Catalysed by dihydrolipoyl dehydrogenase: pdhD; 2-oxoglutarate dehydrogenase E2 component (dihydrolipoamide succinyltransferase): BN356_2261, sucB.
- Malonyl-[acyl-carrier protein] + Hexadecanoyl-[acp] <=> 3-Oxostearoyl-[acp]. Hexadecanoyl-[acp] + Malonyl-[acyl-carrier protein] <=> 3-Oxostearoyl-[acp] + Acyl-carrier protein + CO2 (R07762, EC 2.3.1.179). Catalysed by 3-oxoacyl-[acyl-carrier-protein] synthase II: fabF.
- 3-Oxostearoyl-[acp] <=> (3R)-3-Hydroxyoctadecanoyl-[acyl-carrier protein]. 3-Oxostearoyl-[acp] + NADPH + H+ <=> (3R)-3-Hydroxyoctadecanoyl-[acyl-carrier protein] + NADP+ (R07763, EC 1.1.1.100). Catalysed by 3-oxoacyl-[acyl-carrier protein] reductase: fabG, BN356_7051.
- (3R)-3-Hydroxyoctadecanoyl-[acyl-carrier protein] <=> (2E)-Octadecenoyl-[acp]. (3R)-3-Hydroxyoctadecanoyl-[acyl-carrier protein] <=> (2E)-Octadecenoyl-[acp] + H2O (R07764, EC 2.3.1.-, 4.2.1.-). Catalysed by 3-hydroxyacyl-[acyl-carrier-protein] dehydratase: fabZ.
- (2E)-Octadecenoyl-[acp] <=> Octadecanoyl-[acyl-carrier protein]. (2E)-Octadecenoyl-[acp] + NADH + H+ <=> Octadecanoyl-[acyl-carrier protein] + NAD+ (R07765, EC 1.3.1.9). Catalysed by enoyl-[acyl-carrier protein] reductase I: BN356_3851.
- Octanoic acid <=> [Lipoyl-carrier protein E2]-N6-octanoyl-L-lysine. ATP + Octanoic acid + Lipoyl-carrier protein E2 <=> [Lipoyl-carrier protein E2]-N6-octanoyl-L-lysine + AMP + Diphosphate (R12429, EC 6.3.1.20). Catalysed by lipoate---protein ligase: BN356_1281, BN356_3531.
- CoA <=> Acyl-carrier protein. CoA + Apo-[acyl-carrier protein] <=> Adenosine 3',5'-bisphosphate + Acyl-carrier protein (R01625, EC 2.7.8.7). Catalysed by holo-[acyl-carrier protein] synthase: acpS (BN356_4651).
- (4R)-4-Hydroxy-2-oxoglutarate <=> L-erythro-4-Hydroxyglutamate. L-erythro-4-Hydroxyglutamate + 2-Oxoglutarate <=> (4R)-4-Hydroxy-2-oxoglutarate + L-Glutamate (R05052, EC 2.6.1.1). Catalysed by aspartate aminotransferase: BN356_0051.
- alpha-D-Ribose 1,2-cyclic phosphate 5-phosphate <=> D-Ribose 1,5-bisphosphate. alpha-D-Ribose 1,2-cyclic phosphate 5-phosphate + H2O <=> D-Ribose 1,5-bisphosphate (R10205, EC 3.1.4.55). Catalysed by phosphoribosyl 1,2-cyclic phosphate phosphodiesterase: BN356_2691.
- Pyruvate <=> Acetyl-CoA. Pyruvate + CoA + NAD+ <=> Acetyl-CoA + CO2 + NADH + H+ (R00209, EC 1.2.1.104). Catalysed by pyruvate dehydrogenase E1 component subunit alpha: pdhA (BN356_4741); pyruvate dehydrogenase E1 component subunit beta: pdhB (BN356_4731); dihydrolipoyl dehydrogenase: pdhD; pyruvate dehydrogenase E2 component (dihydrolipoyllysine-residue acetyltransferase): pdhC (BN356_4721).
- L-Cysteate <=> 3-Sulfopyruvate. L-Cysteate + 2-Oxoglutarate <=> 3-Sulfopyruvate + L-Glutamate (R02433, EC 2.6.1.1). Catalysed by aspartate aminotransferase: BN356_0051.
- D-Alanine <=> D-Alanyl-D-alanine. ATP + 2 D-Alanine <=> ADP + Orthophosphate + D-Alanyl-D-alanine (R01150, EC 6.3.2.4). Catalysed by D-alanine-D-alanine ligase: BN356_8471.
- 3-Sulfinylpyruvate <=> 3-Sulfino-L-alanine. 3-Sulfino-L-alanine + 2-Oxoglutarate <=> 3-Sulfinylpyruvate + L-Glutamate (R02619, EC 2.6.1.1). Catalysed by aspartate aminotransferase: BN356_0051.
- L-Cysteine + [Enzyme]-cysteine <=> [Enzyme]-S-sulfanylcysteine. [Enzyme]-cysteine + L-Cysteine <=> [Enzyme]-S-sulfanylcysteine + L-Alanine (R07460, EC 2.8.1.7). Catalysed by cysteine desulfurase: BN356_3971, BN356_8941.
- Mercaptopyruvate <=> L-Cysteine. L-Cysteine + 2-Oxoglutarate <=> Mercaptopyruvate + Glutamate (R00896, EC 2.6.1.1). Catalysed by aspartate aminotransferase: BN356_0051.
- Phosphoenolpyruvate <=> Pyruvate. Nucleoside triphosphate + Pyruvate <=> NDP + Phosphoenolpyruvate (R02320, EC 2.7.1.40). Catalysed by pyruvate kinase: pykA.
- 2-Oxoglutarate <=> Succinyl-CoA. 2-Oxoglutarate + CoA + NAD+ <=> Succinyl-CoA + CO2 + NADH + H+ (R08549, EC 1.2.1.105). Catalysed by 2-oxoglutarate dehydrogenase E1 component: sucA; dihydrolipoyl dehydrogenase: pdhD; 2-oxoglutarate dehydrogenase E2 component (dihydrolipoamide succinyltransferase): BN356_2261, sucB.
- Itaconate <=> Itaconyl-CoA. ATP + Itaconate + CoA <=> ADP + Orthophosphate + Itaconyl-CoA (R02404, EC 6.2.1.5). Catalysed by succinyl-CoA synthetase alpha subunit: sucD; succinyl-CoA synthetase beta subunit: sucC.
- D-Fructose 6-phosphate <=> D-Fructose 1,6-bisphosphate. Diphosphate + D-Fructose 6-phosphate <=> Orthophosphate + D-Fructose 1,6-bisphosphate (R00764, EC 2.7.1.90). Catalysed by diphosphate-dependent phosphofructokinase: BN356_5981.
- GDP <=> GTP. GTP + Pyruvate <=> GDP + Phosphoenolpyruvate (R00430, EC 2.7.1.40). Catalysed by pyruvate kinase: pykA.
- Xanthosine 5'-phosphate <=> Xanthosine. Xanthosine 5'-phosphate + H2O <=> Xanthosine + Orthophosphate (R02719, EC 3.1.3.5). Catalysed by 5'/3'-nucleotidase: BN356_5161.
- dGTP <=> dGMP. dGTP + H2O <=> dGMP + Diphosphate (R01855, EC 3.6.1.-). Catalysed by XTP/dITP diphosphohydrolase: BN356_9721.
- Deoxyguanosine <=> dGMP. dGMP + H2O <=> Deoxyguanosine + Orthophosphate (R01968, EC 3.1.3.5). Catalysed by 5'/3'-nucleotidase: BN356_5161.
- Dihydrofolate <=> Folate. Dihydrofolate + NAD+ <=> Folate + NADH + H+ (R02235, EC 1.5.1.3). Catalysed by dihydrofolate reductase: folA.
- Folate <=> Tetrahydrofolate. Tetrahydrofolate + 2 NAD+ <=> Folate + 2 NADH + 2 H+ (R00937, EC 1.5.1.3). Catalysed by dihydrofolate reductase: folA.
- Folinic acid <=> 5,10-Methenyltetrahydrofolate. ATP + Folinic acid + H+ <=> ADP + Orthophosphate + 5,10-Methenyltetrahydrofolate (R02301, EC 6.3.3.2). Catalysed by 5-formyltetrahydrofolate cyclo-ligase: BN356_9841.
- Tetrahydrofolate <=> 10-Formyltetrahydrofolate. L-Methionyl-tRNA + 10-Formyltetrahydrofolate <=> Tetrahydrofolate + N-Formylmethionyl-tRNA (R03940, EC 2.1.2.9). Catalysed by methionyl-tRNA formyltransferase: fmt (BN356_0961).
- Folate <=> Tetrahydrofolate. Tetrahydrofolate + 2 NADP+ <=> Folate + 2 NADPH + 2 H+ (R00940, EC 1.5.1.3). Catalysed by dihydrofolate reductase: folA.
- Dihydrofolate <=> Folate. Dihydrofolate + NADP+ <=> Folate + NADPH + H+ (R02236, EC 1.5.1.3). Catalysed by dihydrofolate reductase: folA.
- AMP <=> Adenine. AMP + H2O <=> Adenine + D-Ribose 5-phosphate (R00182, EC 3.2.2.4). Catalysed by AMP nucleosidase: BN356_8591.
- Adenosine <=> Adenine. Adenosine + Orthophosphate <=> Adenine + alpha-D-Ribose 1-phosphate (R01561, EC 2.4.2.1). Catalysed by purine-nucleoside/S-methyl-5'-thioadenosine phosphorylase / adenosine deaminase: BN356_4181.
- dATP <=> dADP. dATP + Pyruvate <=> dADP + Phosphoenolpyruvate (R01138, EC 2.7.1.40). Catalysed by pyruvate kinase: pykA.
- dADP <=> dAMP. ATP + dAMP <=> ADP + dADP (R01547, EC 2.7.4.3). Catalysed by adenylate kinase: adk, BN356_7391.
- dAMP <=> Deoxyadenosine. dAMP + H2O <=> Deoxyadenosine + Orthophosphate (R02088, EC 3.1.3.5). Catalysed by 5'/3'-nucleotidase: BN356_5161.
- Dimethylallyl diphosphate <=> tRNA containing 6-isopentenyladenosine. Dimethylallyl diphosphate + tRNA adenine <=> Diphosphate + tRNA containing 6-isopentenyladenosine (R01122, EC 2.5.1.75). Catalysed by tRNA dimethylallyltransferase: BN356_8421.
- 3-Methyl-2-oxobutanoic acid <=> L-Valine. L-Valine + H2O + NAD+ <=> 3-Methyl-2-oxobutanoic acid + Ammonia + NADH + H+ (R01434, EC 1.4.1.9). Catalysed by leucine dehydrogenase: BN356_8341.
- 3-Methyl-2-oxobutanoic acid <=> [Dihydrolipoyllysine-residue (2-methylpropanoyl)transferase] S-(2-methylpropanoyl)dihydrolipoyllysine. 3-Methyl-2-oxobutanoic acid + Enzyme N6-(lipoyl)lysine <=> [Dihydrolipoyllysine-residue (2-methylpropanoyl)transferase] S-(2-methylpropanoyl)dihydrolipoyllysine + CO2 (R01701, EC 1.2.4.4). Catalysed by 2-oxoisovalerate dehydrogenase E1 component: BN356_3251.
- 2-Oxobutanoate <=> 2-(alpha-Hydroxypropyl)thiamine diphosphate. 2-Oxobutanoate + Thiamin diphosphate <=> 2-(alpha-Hydroxypropyl)thiamine diphosphate + CO2 (R10996, EC 1.2.4.4). Catalysed by 2-oxoisovalerate dehydrogenase E1 component: BN356_3251.
- 2-(alpha-Hydroxypropyl)thiamine diphosphate <=> Enzyme N6-(S-propyldihydrolipoyl)lysine. 2-(alpha-Hydroxypropyl)thiamine diphosphate + Enzyme N6-(lipoyl)lysine <=> Enzyme N6-(S-propyldihydrolipoyl)lysine + Thiamin diphosphate (R10997, EC 1.2.4.4). Catalysed by 2-oxoisovalerate dehydrogenase E1 component: BN356_3251.
- (S)-3-Methyl-2-oxopentanoic acid <=> L-Isoleucine. L-Isoleucine + NAD+ + H2O <=> (S)-3-Methyl-2-oxopentanoic acid + Ammonia + NADH + H+ (R02196, EC 1.4.1.9). Catalysed by leucine dehydrogenase: BN356_8341.
- (S)-3-Methyl-2-oxopentanoic acid <=> [Dihydrolipoyllysine-residue (2-methylpropanoyl)transferase] S-(2-methylbutanoyl)dihydrolipoyllysine. (S)-3-Methyl-2-oxopentanoic acid + Enzyme N6-(lipoyl)lysine <=> [Dihydrolipoyllysine-residue (2-methylpropanoyl)transferase] S-(2-methylbutanoyl)dihydrolipoyllysine + CO2 (R04225, EC 1.2.4.4). Catalysed by 2-oxoisovalerate dehydrogenase E1 component: BN356_3251.
- D-Fructose 1-phosphate <=> Glycerone phosphate. D-Fructose 1-phosphate <=> Glycerone phosphate + D-Glyceraldehyde (R02568, EC 4.1.2.13). Catalysed by fructose-bisphosphate aldolase, class I: fbaB.
- CTP <=> CMP. CTP + H2O <=> CMP + Diphosphate (R00515, EC 3.6.1.-). Catalysed by nucleoside triphosphate pyrophosphatase: BN356_3161.
- CMP <=> Cytidine. CMP + H2O <=> Cytidine + Orthophosphate (R00511, EC 3.1.3.5). Catalysed by 5'/3'-nucleotidase: BN356_5161.
- CDP <=> CMP. ATP + CMP <=> ADP + CDP (R00512, EC 2.7.4.25). Catalysed by CMP/dCMP kinase: cmk (BN356_1821).
- dCTP <=> dUTP. dCTP + H2O <=> dUTP + Ammonia (R02325, EC 3.5.4.13). Catalysed by dCTP deaminase: dcd (BN356_4011).
- dUDP <=> dUMP. ATP + dUMP <=> ADP + dUDP (R02098, EC 2.7.4.9). Catalysed by dTMP kinase: BN356_5041.
- L-Serine <=> 5,10-Methylenetetrahydromethanopterin. L-Serine + 5,6,7,8-Tetrahydromethanopterin <=> 5,10-Methylenetetrahydromethanopterin + Glycine + H2O (R09099, EC 2.1.2.1). Catalysed by glycine hydroxymethyltransferase: glyA.
- Uroporphyrinogen I <=> Coproporphyrinogen I. Uroporphyrinogen I <=> Coproporphyrinogen I + 4 CO2 (R04972, EC 4.1.1.37). Catalysed by uroporphyrinogen decarboxylase: BN356_8631.
- UMP <=> UTP. UTP + H2O <=> UMP + Diphosphate (R00662, EC 3.6.1.-). Catalysed by nucleoside triphosphate pyrophosphatase: BN356_3161.
- UMP <=> Uridine. UMP + H2O <=> Uridine + Orthophosphate (R00963, EC 3.1.3.5). Catalysed by 5'/3'-nucleotidase: BN356_5161.
- Thiamin diphosphate <=> Thiamin triphosphate. Thiamin diphosphate + ADP <=> Thiamin triphosphate + AMP (R11319, EC 2.7.4.3). Catalysed by adenylate kinase: adk, BN356_7391.
- 2-Polyprenyl-6-methoxy-1,4-benzoquinone <=> 2-Polyprenyl-3-methyl-6-methoxy-1,4-benzoquinone. 2-Polyprenyl-6-methoxy-1,4-benzoquinone + S-Adenosyl-L-methionine <=> 2-Polyprenyl-3-methyl-6-methoxy-1,4-benzoquinone + S-Adenosyl-L-homocysteine (R08774). Catalysed by demethylmenaquinone methyltransferase / 2-methoxy-6-polyprenyl-1,4-benzoquinol methylase: BN356_2361.
- Links Ubiquinol and Ubiquinone. 2 Ubiquinol + Oxygen + 4 H+ <=> 2 Ubiquinone + 2 H2O + 4 H+ (R11325, EC 7.1.1.7). Catalysed by cytochrome bd ubiquinol oxidase subunit I: BN356_6591; cytochrome bd ubiquinol oxidase subunit II: BN356_6581.
- meso-2,6-Diaminoheptanedioate <=> UDP-N-acetylmuramoyl-L-alanyl-gamma-D-glutamyl-meso-2,6-diaminopimelate. ATP + UDP-N-acetylmuramoyl-L-alanyl-D-glutamate + meso-2,6-Diaminoheptanedioate <=> ADP + Orthophosphate + UDP-N-acetylmuramoyl-L-alanyl-gamma-D-glutamyl-meso-2,6-diaminopimelate (R02788, EC 6.3.2.13). Catalysed by UDP-N-acetylmuramoyl-L-alanyl-D-glutamate--2,6-diaminopimelate ligase: murE (BN356_3721).
- UDP-N-acetylmuramoyl-L-alanyl-gamma-D-glutamyl-meso-2,6-diaminopimelate <=> UDP-N-acetylmuramoyl-L-alanyl-D-glutamyl-6-carboxy-L-lysyl-D-alanyl-D-alanine. ATP + UDP-N-acetylmuramoyl-L-alanyl-gamma-D-glutamyl-meso-2,6-diaminopimelate + D-Alanyl-D-alanine <=> ADP + Orthophosphate + UDP-N-acetylmuramoyl-L-alanyl-D-glutamyl-6-carboxy-L-lysyl-D-alanyl-D-alanine (R04617, EC 6.3.2.10). Catalysed by UDP-N-acetylmuramoyl-tripeptide--D-alanyl-D-alanine ligase: BN356_8531.
- UDP-N-acetylmuramoyl-L-alanyl-D-glutamyl-6-carboxy-L-lysyl-D-alanyl-D-alanine <=> Undecaprenyl-diphospho-N-acetylmuramoyl-L-alanyl-D-glutamyl-meso-2,6-diaminopimeloyl-D-alanyl-D-alanine. UDP-N-acetylmuramoyl-L-alanyl-D-glutamyl-6-carboxy-L-lysyl-D-alanyl-D-alanine + di-trans,poly-cis-Undecaprenyl phosphate <=> UMP + Undecaprenyl-diphospho-N-acetylmuramoyl-L-alanyl-D-glutamyl-meso-2,6-diaminopimeloyl-D-alanyl-D-alanine (R05630, EC 2.7.8.13). Catalysed by phospho-N-acetylmuramoyl-pentapeptide-transferase: BN356_8521.
- Undecaprenyl-diphospho-N-acetylmuramoyl-L-alanyl-D-glutamyl-meso-2,6-diaminopimeloyl-D-alanyl-D-alanine <=> Undecaprenyl-diphospho-N-acetylmuramoyl-(N-acetylglucosamine)-L-alanyl-D-glutamyl-meso-2,6-diaminopimeloyl-D-alanyl-D-alanine. Undecaprenyl-diphospho-N-acetylmuramoyl-L-alanyl-D-glutamyl-meso-2,6-diaminopimeloyl-D-alanyl-D-alanine + UDP-N-acetyl-alpha-D-glucosamine <=> Undecaprenyl-diphospho-N-acetylmuramoyl-(N-acetylglucosamine)-L-alanyl-D-glutamyl-meso-2,6-diaminopimeloyl-D-alanyl-D-alanine + UDP (R05032, EC 2.4.1.227). Catalysed by UDP-N-acetylglucosamine--N-acetylmuramyl-(pentapeptide) pyrophosphoryl-undecaprenol N-acetylglucosamine transferase: BN356_8481.
- Nicotinate D-ribonucleotide <=> Nicotinate D-ribonucleoside. Nicotinate D-ribonucleotide + H2O <=> Nicotinate D-ribonucleoside + Orthophosphate (R03346, EC 3.1.3.5). Catalysed by 5'/3'-nucleotidase: BN356_5161.
- dGDP <=> dGTP. dGTP + Pyruvate <=> dGDP + Phosphoenolpyruvate (R01858, EC 2.7.1.40). Catalysed by pyruvate kinase: pykA.
- dGDP <=> dGMP. ATP + dGMP <=> ADP + dGDP (R02090, EC 2.7.4.8). Catalysed by guanylate kinase: BN356_6401.
- dCDP <=> dCMP. ATP + dCMP <=> ADP + dCDP (R01665, EC 2.7.4.25). Catalysed by CMP/dCMP kinase: cmk.
- 4-Methyl-2-oxopentanoate <=> L-Leucine. L-Leucine + H2O + NAD+ <=> 4-Methyl-2-oxopentanoate + Ammonia + NADH + H+ (R01088, EC 1.4.1.9). Catalysed by leucine dehydrogenase: BN356_8341.
- Links Enzyme N6-(lipoyl)lysine + 4-Methyl-2-oxopentanoate and [Dihydrolipoyllysine-residue (2-methylpropanoyl)transferase] S-(3-methylbutanoyl)dihydrolipoyllysine. 4-Methyl-2-oxopentanoate + Enzyme N6-(lipoyl)lysine <=> [Dihydrolipoyllysine-residue (2-methylpropanoyl)transferase] S-(3-methylbutanoyl)dihydrolipoyllysine + CO2 (R01702, EC 1.2.4.4). Catalysed by 2-oxoisovalerate dehydrogenase E1 component: BN356_3251.
- dTTP <=> dTMP. dTTP + H2O <=> dTMP + Diphosphate (R11323, EC 3.6.1.-). Catalysed by nucleoside triphosphate pyrophosphatase: BN356_3161.
- Thymidine <=> dTMP. dTMP + H2O <=> Thymidine + Orthophosphate (R01569, EC 3.1.3.5). Catalysed by 5'/3'-nucleotidase: BN356_5161.
- 7,8-Diaminononanoate <=> 8-Amino-7-(carboxyamino)nonanoate. 7,8-Diaminononanoate + CO2 <=> 8-Amino-7-(carboxyamino)nonanoate (R12933, EC 6.3.3.3). Catalysed by dethiobiotin synthetase: bioD.
- Biotin <=> Biotinyl-5'-AMP. ATP + Biotin <=> Diphosphate + Biotinyl-5'-AMP (R01074, EC 6.3.4.15). Catalysed by BirA family transcriptional regulator, biotin operon repressor / biotin---[acetyl-CoA-carboxylase] ligase: birA (BN356_8901).
- Biotinyl-5'-AMP <=> Holo-[carboxylase]. Biotinyl-5'-AMP + Apo-[carboxylase] <=> AMP + Holo-[carboxylase] (R05145, EC 6.3.4.15). Catalysed by BirA family transcriptional regulator, biotin operon repressor / biotin---[acetyl-CoA-carboxylase] ligase: birA.
- Maltose <=> D-Glucose. Amylose + n D-Glucose <=> n Maltose (R05196, EC 2.4.1.25). Catalysed by 4-alpha-glucanotransferase: malQ.
- Tetrahydrobiopterin <=> 7,8-Dihydrobiopterin. Tetrahydrobiopterin + NADP+ <=> 7,8-Dihydrobiopterin + NADPH + H+ (R11765, EC 1.5.1.3). Catalysed by dihydrofolate reductase: folA.
- Reduced FMN <=> Prenylated FMNH2. Dimethylallyl phosphate + Reduced FMN <=> Prenylated FMNH2 + Orthophosphate (R11225, EC 2.5.1.129). Catalysed by flavin prenyltransferase: BN356_5131.
- D-Tagatose 6-phosphate <=> D-Tagatose 1,6-bisphosphate. D-Tagatose 6-phosphate + ATP <=> D-Tagatose 1,6-bisphosphate + ADP (R03236, EC 2.7.1.11). Catalysed by 6-phosphofructokinase 1: BN356_5961.
- D-Tagatose 6-phosphate <=> D-Tagatose 1,6-bisphosphate. CTP + D-Tagatose 6-phosphate <=> CDP + D-Tagatose 1,6-bisphosphate (R03237, EC 2.7.1.11). Catalysed by 6-phosphofructokinase 1: BN356_5961.
- D-Tagatose 6-phosphate <=> D-Tagatose 1,6-bisphosphate. UTP + D-Tagatose 6-phosphate <=> UDP + D-Tagatose 1,6-bisphosphate (R03238, EC 2.7.1.11). Catalysed by 6-phosphofructokinase 1: BN356_5961.
- D-Tagatose 6-phosphate <=> D-Tagatose 1,6-bisphosphate. ITP + D-Tagatose 6-phosphate <=> IDP + D-Tagatose 1,6-bisphosphate (R03239, EC 2.7.1.11). Catalysed by 6-phosphofructokinase 1: BN356_5961.
- 3'-Phosphoadenylyl sulfate <=> Adenylyl sulfate. 3'-Phosphoadenylyl sulfate + H2O <=> Adenylyl sulfate + Orthophosphate (R00508, EC 3.1.3.7). Catalysed by 3'(2'), 5'-bisphosphate nucleotidase: BN356_8331.
- sn-Glycerol 3-phosphate <=> Glycerone phosphate. sn-Glycerol 3-phosphate + NAD+ <=> Glycerone phosphate + NADH + H+ (R00842, EC 1.1.1.94). Catalysed by glycerol-3-phosphate dehydrogenase (NAD(P)+): BN356_9011.
- sn-Glycerol 3-phosphate <=> Glycerone phosphate. sn-Glycerol 3-phosphate + NADP+ <=> Glycerone phosphate + NADPH + H+ (R00844, EC 1.1.1.94). Catalysed by glycerol-3-phosphate dehydrogenase (NAD(P)+): BN356_9011.
- CDP-diacylglycerol <=> Phosphatidylglycerophosphate. CDP-diacylglycerol + sn-Glycerol 3-phosphate <=> CMP + Phosphatidylglycerophosphate (R01801, EC 2.7.8.5). Catalysed by CDP-diacylglycerol---glycerol-3-phosphate 3-phosphatidyltransferase: BN356_1321, BN356_8101.
- D-Glucose 6-phosphate <=> D-Fructose 6-phosphate (R00771, EC 5.3.1.9). Catalysed by glucose-6-phosphate isomerase: pgi.
- Cys-Gly <=> Glycine + L-Cysteine. Cys-Gly + H2O <=> L-Cysteine + Glycine (R00899, EC 3.4.11.1). Catalysed by leucyl aminopeptidase: BN356_4071.
- R-S-Cysteinylglycine <=> S-Substituted L-cysteine. R-S-Cysteinylglycine + H2O <=> S-Substituted L-cysteine + Glycine (R04951, EC 3.4.11.1). Catalysed by leucyl aminopeptidase: BN356_4071.
- ITP <=> IMP. ITP + H2O <=> IMP + Diphosphate (R00720, EC 3.6.1.66). Catalysed by XTP/dITP diphosphohydrolase: BN356_9721.
- ITP <=> IDP. ATP + IDP <=> ADP + ITP (R00722, EC 2.7.4.6). Catalysed by nucleoside-diphosphate kinase: ndk.
- Acyl-[acyl-carrier protein] <=> trans-2,3-Dehydroacyl-[acyl-carrier protein]. Acyl-[acyl-carrier protein] + NADP+ <=> trans-2,3-Dehydroacyl-[acyl-carrier protein] + NADPH + H+ (R01404, EC 1.3.1.10). Catalysed by enoyl-[acyl-carrier protein] reductase I: BN356_3851.
- Deoxycytidine <=> dCMP. dCMP + H2O <=> Deoxycytidine + Orthophosphate (R01664, EC 3.1.3.5). Catalysed by 5'/3'-nucleotidase: BN356_5161.
- Nicotinamide-beta-riboside <=> Nicotinamide D-ribonucleotide. Nicotinamide D-ribonucleotide + H2O <=> Nicotinamide-beta-riboside + Orthophosphate (R02323, EC 3.1.3.5). Catalysed by 5'/3'-nucleotidase: BN356_5161.
- Deoxyuridine <=> dUMP. dUMP + H2O <=> Deoxyuridine + Orthophosphate (R02102, EC 3.1.3.5). Catalysed by 5'/3'-nucleotidase: BN356_5161.
- beta-D-Fructose 6-phosphate <=> alpha-D-Glucose 6-phosphate. alpha-D-Glucose 6-phosphate <=> beta-D-Fructose 6-phosphate (R02740, EC 5.3.1.9). Catalysed by glucose-6-phosphate isomerase: pgi.
- 3-Oxoacyl-[acyl-carrier protein] <=> (3R)-3-Hydroxyacyl-[acyl-carrier protein]. (3R)-3-Hydroxyacyl-[acyl-carrier protein] + NADP+ <=> 3-Oxoacyl-[acyl-carrier protein] + NADPH + H+ (R02767, EC 1.1.1.100). Catalysed by 3-oxoacyl-[acyl-carrier protein] reductase: fabG, BN356_7051.
- (3R)-3-Hydroxyacyl-[acyl-carrier protein] <=> trans-2,3-Dehydroacyl-[acyl-carrier protein]. (3R)-3-Hydroxyacyl-[acyl-carrier protein] <=> trans-2,3-Dehydroacyl-[acyl-carrier protein] + H2O (R10208, EC 4.2.1.59). Catalysed by 3-hydroxyacyl-[acyl-carrier-protein] dehydratase: fabZ.
- UDP-N-acetylmuramoyl-L-alanine <=> UDP-N-acetylmuramoyl-L-alanyl-D-glutamate. ATP + UDP-N-acetylmuramoyl-L-alanine + D-Glutamate <=> ADP + Orthophosphate + UDP-N-acetylmuramoyl-L-alanyl-D-glutamate (R02783, EC 6.3.2.9). Catalysed by UDP-N-acetylmuramoylalanine--D-glutamate ligase: BN356_8511.
- UDP-N-acetylmuramoyl-L-alanyl-gamma-D-glutamyl-L-lysine <=> UDPMurNAc(oyl-L-Ala-D-gamma-Glu-L-Lys-D-Ala-D-Ala). ATP + UDP-N-acetylmuramoyl-L-alanyl-gamma-D-glutamyl-L-lysine + D-Alanyl-D-alanine <=> ADP + Orthophosphate + UDPMurNAc(oyl-L-Ala-D-gamma-Glu-L-Lys-D-Ala-D-Ala) (R04573, EC 6.3.2.10). Catalysed by UDP-N-acetylmuramoyl-tripeptide--D-alanyl-D-alanine ligase: BN356_8531.
- UDPMurNAc(oyl-L-Ala-D-gamma-Glu-L-Lys-D-Ala-D-Ala) <=> MurAc(oyl-L-Ala-D-gamma-Glu-L-Lys-D-Ala-D-Ala)-diphospho-undecaprenol. UDPMurNAc(oyl-L-Ala-D-gamma-Glu-L-Lys-D-Ala-D-Ala) + di-trans,poly-cis-Undecaprenyl phosphate <=> UMP + MurAc(oyl-L-Ala-D-gamma-Glu-L-Lys-D-Ala-D-Ala)-diphospho-undecaprenol (R05629, EC 2.7.8.13). Catalysed by phospho-N-acetylmuramoyl-pentapeptide-transferase: BN356_8521.
- MurAc(oyl-L-Ala-D-gamma-Glu-L-Lys-D-Ala-D-Ala)-diphospho-undecaprenol <=> Undecaprenyl-diphospho-N-acetylmuramoyl-(N-acetylglucosamine)-L-alanyl-gamma-D-glutamyl-L-lysyl-D-alanyl-D-alanine. MurAc(oyl-L-Ala-D-gamma-Glu-L-Lys-D-Ala-D-Ala)-diphospho-undecaprenol + UDP-N-acetyl-alpha-D-glucosamine <=> Undecaprenyl-diphospho-N-acetylmuramoyl-(N-acetylglucosamine)-L-alanyl-gamma-D-glutamyl-L-lysyl-D-alanyl-D-alanine + UDP (R05662, EC 2.4.1.227). Catalysed by UDP-N-acetylglucosamine--N-acetylmuramyl-(pentapeptide) pyrophosphoryl-undecaprenol N-acetylglucosamine transferase: BN356_8481.
- XTP <=> Xanthosine 5'-phosphate. XTP + H2O <=> Xanthosine 5'-phosphate + Diphosphate (R02720, EC 3.6.1.66). Catalysed by XTP/dITP diphosphohydrolase: BN356_9721.
- UDP-N-acetylmuramoyl-L-alanine <=> UDP-N-acetylmuramate. ATP + UDP-N-acetylmuramate + L-Alanine <=> ADP + Orthophosphate + UDP-N-acetylmuramoyl-L-alanine (R03193, EC 6.3.2.8). Catalysed by UDP-N-acetylmuramate--alanine ligase: BN356_8471.
- 3'-AMP <=> Adenosine. 3'-AMP + H2O <=> Adenosine + Orthophosphate (R01562, EC 3.1.3.6). Catalysed by 5'/3'-nucleotidase: BN356_5161.
- 3'-UMP <=> Uridine. 3'-UMP + H2O <=> Uridine + Orthophosphate (R01877, EC 3.1.3.6). Catalysed by 5'/3'-nucleotidase: BN356_5161.
- L-Selenocysteine <=> L-Alanine + Hydrogen selenide. L-Selenocysteine + Reduced acceptor <=> Hydrogen selenide + L-Alanine + Acceptor (R03599, EC 4.4.1.16). Catalysed by cysteine desulfurase / selenocysteine lyase: BN356_0591.
- Glutaminyl-tRNA <=> L-Glutamyl-tRNA(Gln). Glutaminyl-tRNA + L-Glutamate + Orthophosphate + ADP <=> L-Glutamyl-tRNA(Gln) + L-Glutamine + ATP + H2O (R03905, EC 6.3.5.7). Catalysed by aspartyl-tRNA(Asn)/glutamyl-tRNA(Gln) amidotransferase subunit A: gatA (BN356_2921); aspartyl-tRNA(Asn)/glutamyl-tRNA(Gln) amidotransferase subunit B: gatB (BN356_2931); aspartyl-tRNA(Asn)/glutamyl-tRNA(Gln) amidotransferase subunit C: gatC (BN356_2911).
- 3'-CMP <=> Cytidine. 3'-CMP + H2O <=> Cytidine + Orthophosphate (R02370, EC 3.1.3.6). Catalysed by 5'/3'-nucleotidase: BN356_5161.
- L-Selenomethionine <=> Selenomethionyl-tRNA(Met). ATP + L-Selenomethionine + tRNA(Met) <=> AMP + Diphosphate + Selenomethionyl-tRNA(Met) (R04773, EC 6.1.1.10). Catalysed by methionyl-tRNA synthetase: metG (BN356_6381).
- Guanosine 3'-phosphate <=> Guanosine. Guanosine 3'-phosphate + H2O <=> Guanosine + Orthophosphate (R02148, EC 3.1.3.6). Catalysed by 5'/3'-nucleotidase: BN356_5161.
- (R)-Lipoate <=> Lipoyl-AMP. ATP + (R)-Lipoate <=> Diphosphate + Lipoyl-AMP (R07770, EC 6.3.1.20). Catalysed by lipoate---protein ligase: BN356_1281, BN356_3531.
- (R)-Lipoate <=> Enzyme N6-(lipoyl)lysine. ATP + (R)-Lipoate + [Lipoyl-carrier protein]-L-lysine <=> Protein N6-(lipoyl)lysine + AMP + Diphosphate (R11143, EC 6.3.1.20). Catalysed by lipoate---protein ligase: BN356_1281, BN356_3531.
- H. pylori KDO2-lipid IVA <=> Stearoyl-KDO2-lipid IVA. Octadecanoyl-[acyl-carrier protein] + H. pylori KDO2-lipid IVA <=> Stearoyl-KDO2-lipid IVA + Acyl-carrier protein (R12193, EC 2.3.1.-). Catalysed by Kdo2-lipid IVA lauroyltransferase/acyltransferase: BN356_6621.
- Acyl-[acyl-carrier protein] <=> Acyl phosphate. Acyl-[acyl-carrier protein] + Orthophosphate <=> Acyl phosphate + Acyl-carrier protein (R12240, EC 2.3.1.274). Catalysed by phosphate acyltransferase: BN356_7951.
- (R)-Lipoate <=> Lipoylprotein. ATP + (R)-Lipoate + Glycine cleavage system H <=> Lipoylprotein + AMP + Diphosphate (R12433, EC 6.3.1.20). Catalysed by lipoate---protein ligase: BN356_1281, BN356_3531.
- Dihydrolipoate <=> Dihydrolipoyl-AMP. ATP + Dihydrolipoate <=> Dihydrolipoyl-AMP + Diphosphate (R12434). Catalysed by lipoate---protein ligase: BN356_1281, BN356_3531.
- Acyl-[acyl-carrier protein] + Malonyl-[acyl-carrier protein] <=> 3-Oxoacyl-[acyl-carrier protein] + CO2 + Acyl-carrier protein (R02768, EC 2.3.1.179). Catalysed by 3-oxoacyl-[acyl-carrier-protein] synthase II: fabF.

Other genes on the map:
- atpA (BN356_6721): putative V-type ATP synthase alpha chain [K02117; EC 7.1.2.2, 7.2.2.1]
- atpB (BN356_6711): putative V-type ATP synthase beta chain [K02118]
- atpD (BN356_6701): putative V-type ATP synthase subunit D [K02120]
- BN356_6741: putative V-type ATP synthase subunit E [K02121]
- atpI (BN356_6691): putative V-type sodium ATP synthase subunit I [K02123]
- atpK (BN356_6681): putative V-type sodium ATP synthase subunit K [K02124]
- BN356_3701: probable penicillin-binding protein [K03587; EC 3.4.16.4]
- BN356_0731: putative D-alanyl-d-alanine carboxypeptidase [K07258; EC 3.4.16.4]

This pathway is Metabolic pathways - Chlamydia psittaci 01DC12.
KEGG pathway cpsd01100

Modules complete in this genome:
- Guanine ribonucleotide biosynthesis, IMP => GDP,GTP (M00050)
- Pyrimidine ribonucleotide biosynthesis, UMP => UDP/UTP,CDP/CTP (M00052)
- Deoxyribonucleotide biosynthesis, ADP/GDP/CDP/UDP => dATP/dGTP/dCTP/dUTP (M00053)
- Citrate cycle, second carbon oxidation, 2-oxoglutarate => oxaloacetate (M00011)
- Glycolysis, core module involving three-carbon compounds (M00002)
- Pentose phosphate pathway (Pentose phosphate cycle) (M00004)
- Pentose phosphate pathway, oxidative phase, glucose-6P => ribulose-5P (M00006)
- Pentose phosphate pathway, non-oxidative phase, fructose-6P => ribose-5P (M00007)
- Heme biosynthesis, plants and bacteria, glutamate => heme (M00121)
- Biotin biosynthesis, pimeloyl-ACP/CoA => biotin (M00123)
- Fatty acid biosynthesis, initiation (M00082)
- Fatty acid biosynthesis, elongation (M00083)
- Pyruvate oxidation, pyruvate => acetyl-CoA (M00307)
- Phosphatidylethanolamine (PE) biosynthesis, PA => PS => PE (M00093)
- Glycogen biosynthesis, glucose-1P => glycogen/starch (M00854)
- UDP-GlcNAc biosynthesis, prokaryotes, Fru-6P => UDP-GlcNAc (M00909)

Related pathways:
- Glycolysis / Gluconeogenesis; Citrate cycle (TCA cycle); Pentose phosphate pathway; Fructose and mannose metabolism; Fatty acid biosynthesis; Ubiquinone and other terpenoid-quinone biosynthesis; Oxidative phosphorylation; Purine metabolism; Pyrimidine metabolism; Alanine, aspartate and glutamate metabolism; Glycine, serine and threonine metabolism; Monobactam biosynthesis; Cysteine and methionine metabolism; Valine, leucine and isoleucine degradation; Valine, leucine and isoleucine biosynthesis; Lysine biosynthesis; Lysine degradation; Arginine and proline metabolism; Phenylalanine, tyrosine and tryptophan biosynthesis; Selenocompound metabolism; D-Amino acid metabolism; Glutathione metabolism; Starch and sucrose metabolism; Amino sugar and nucleotide sugar metabolism; Lipopolysaccharide biosynthesis; O-Antigen nucleotide sugar biosynthesis; Peptidoglycan biosynthesis; Glycerolipid metabolism; Glycerophospholipid metabolism; Pyruvate metabolism; Glyoxylate and dicarboxylate metabolism; Propanoate metabolism; One carbon pool by folate; Methane metabolism; Carbon fixation by Calvin cycle; Other carbon fixation pathways; Thiamine metabolism; Riboflavin metabolism; Nicotinate and nicotinamide metabolism; Pantothenate and CoA biosynthesis; Biotin metabolism; Lipoic acid metabolism; Folate biosynthesis; Porphyrin metabolism; Terpenoid backbone biosynthesis; Sulfur metabolism
